A KEGG organism pathway
Organism: Lelliottia sp. WB101 (Prokaryotes > Bacteria > Enterobacteria > Lelliottia)
The steps and any description are KEGG's general ones. This genome's genes are matched to them by orthology.

[Reaction sequence 1]
(1) Acetyl-[acyl-carrier protein] + Malonyl-[acyl-carrier protein] => Acetoacetyl-[acp]. Acetyl-[acyl-carrier protein] + Malonyl-[acyl-carrier protein] <=> Acetoacetyl-[acp] + CO2 + Acyl-carrier protein (R04355, EC 2.3.1.179, 2.3.1.41). Catalysed by 3-oxoacyl-[acyl-carrier-protein] synthase I: DAI21_05850, DAI21_11715; 3-oxoacyl-[acyl-carrier-protein] synthase II: DAI21_05835, DAI21_18385.
(2) Acetoacetyl-[acp] => (3R)-3-Hydroxybutanoyl-[acyl-carrier protein]. (3R)-3-Hydroxybutanoyl-[acyl-carrier protein] + NADP+ <=> Acetoacetyl-[acp] + NADPH + H+ (R04533, EC 1.1.1.100). Catalysed by 3-oxoacyl-[acyl-carrier protein] reductase: DAI21_05840, DAI21_14175, DAI21_18395, DAI21_20835.
(3) (3R)-3-Hydroxybutanoyl-[acyl-carrier protein] => But-2-enoyl-[acyl-carrier protein]. (3R)-3-Hydroxybutanoyl-[acyl-carrier protein] <=> But-2-enoyl-[acyl-carrier protein] + H2O (R04428, EC 4.2.1.59). Catalysed by 3-hydroxyacyl-[acyl-carrier protein] dehydratase / trans-2-decenoyl-[acyl-carrier protein] isomerase: DAI21_18980; 3-hydroxyacyl-[acyl-carrier-protein] dehydratase: fabZ (DAI21_00340).
(4) But-2-enoyl-[acyl-carrier protein] => Butyryl-[acp]. Butyryl-[acp] + NAD+ <=> But-2-enoyl-[acyl-carrier protein] + NADH + H+ (R04429, EC 1.3.1.9). Catalysed by enoyl-[acyl-carrier protein] reductase I: fabI (DAI21_14840). Alternatively: Butyryl-[acp] + NADP+ <=> But-2-enoyl-[acyl-carrier protein] + NADPH + H+ (R04430, EC 1.3.1.10). Catalysed by enoyl-[acyl-carrier protein] reductase I: fabI.
(5) Butyryl-[acp] + Malonyl-[acyl-carrier protein] => 3-Oxohexanoyl-[acp]. Butyryl-[acp] + Malonyl-[acyl-carrier protein] <=> 3-Oxohexanoyl-[acp] + CO2 + Acyl-carrier protein (R04952, EC 2.3.1.179, 2.3.1.41). Catalysed by 3-oxoacyl-[acyl-carrier-protein] synthase I: DAI21_05850, DAI21_11715; 3-oxoacyl-[acyl-carrier-protein] synthase II: DAI21_05835, DAI21_18385.
(6) 3-Oxohexanoyl-[acp] => (3R)-3-Hydroxyhexanoyl-[acyl-carrier protein]. (3R)-3-Hydroxyhexanoyl-[acyl-carrier protein] + NADP+ <=> 3-Oxohexanoyl-[acp] + NADPH + H+ (R04953, EC 1.1.1.100). Catalysed by 3-oxoacyl-[acyl-carrier protein] reductase: DAI21_05840, DAI21_14175, DAI21_18395, DAI21_20835.
(7) (3R)-3-Hydroxyhexanoyl-[acyl-carrier protein] => trans-Hex-2-enoyl-[acp]. (3R)-3-Hydroxyhexanoyl-[acyl-carrier protein] <=> trans-Hex-2-enoyl-[acp] + H2O (R04954, EC 4.2.1.59). Catalysed by 3-hydroxyacyl-[acyl-carrier protein] dehydratase / trans-2-decenoyl-[acyl-carrier protein] isomerase: DAI21_18980; 3-hydroxyacyl-[acyl-carrier-protein] dehydratase: fabZ.
(8) trans-Hex-2-enoyl-[acp] => Hexanoyl-[acp]. Hexanoyl-[acp] + NAD+ <=> trans-Hex-2-enoyl-[acp] + NADH + H+ (R04955, EC 1.3.1.9). Catalysed by enoyl-[acyl-carrier protein] reductase I: fabI. Alternatively: Hexanoyl-[acp] + NADP+ <=> trans-Hex-2-enoyl-[acp] + NADPH + H+ (R04956, EC 1.3.1.10). Catalysed by enoyl-[acyl-carrier protein] reductase I: fabI.
(9) Hexanoyl-[acp] + Malonyl-[acyl-carrier protein] => 3-Oxooctanoyl-[acp]. Hexanoyl-[acp] + Malonyl-[acyl-carrier protein] <=> 3-Oxooctanoyl-[acp] + CO2 + Acyl-carrier protein (R04957, EC 2.3.1.179, 2.3.1.41). Catalysed by 3-oxoacyl-[acyl-carrier-protein] synthase I: DAI21_05850, DAI21_11715; 3-oxoacyl-[acyl-carrier-protein] synthase II: DAI21_05835, DAI21_18385.
(10) 3-Oxooctanoyl-[acp] => (3R)-3-Hydroxyoctanoyl-[acyl-carrier protein]. (3R)-3-Hydroxyoctanoyl-[acyl-carrier protein] + NADP+ <=> 3-Oxooctanoyl-[acp] + NADPH + H+ (R04536, EC 1.1.1.100). Catalysed by 3-oxoacyl-[acyl-carrier protein] reductase: DAI21_05840, DAI21_14175, DAI21_18395, DAI21_20835.
(11) (3R)-3-Hydroxyoctanoyl-[acyl-carrier protein] => trans-Oct-2-enoyl-[acp]. (3R)-3-Hydroxyoctanoyl-[acyl-carrier protein] <=> trans-Oct-2-enoyl-[acp] + H2O (R04537, EC 4.2.1.59). Catalysed by 3-hydroxyacyl-[acyl-carrier protein] dehydratase / trans-2-decenoyl-[acyl-carrier protein] isomerase: DAI21_18980; 3-hydroxyacyl-[acyl-carrier-protein] dehydratase: fabZ.
(12) trans-Oct-2-enoyl-[acp] => Octanoyl-[acp]. Octanoyl-[acp] + NAD+ <=> trans-Oct-2-enoyl-[acp] + NADH + H+ (R04958, EC 1.3.1.9). Catalysed by enoyl-[acyl-carrier protein] reductase I: fabI. Alternatively: Octanoyl-[acp] + NADP+ <=> trans-Oct-2-enoyl-[acp] + NADPH + H+ (R04959, EC 1.3.1.10). Catalysed by enoyl-[acyl-carrier protein] reductase I: fabI.
(13) Octanoyl-[acp] + Malonyl-[acyl-carrier protein] => 3-Oxodecanoyl-[acp]. Octanoyl-[acp] + Malonyl-[acyl-carrier protein] <=> 3-Oxodecanoyl-[acp] + CO2 + Acyl-carrier protein (R04960, EC 2.3.1.179, 2.3.1.41). Catalysed by 3-oxoacyl-[acyl-carrier-protein] synthase I: DAI21_05850, DAI21_11715; 3-oxoacyl-[acyl-carrier-protein] synthase II: DAI21_05835, DAI21_18385.
(14) 3-Oxodecanoyl-[acp] => (3R)-3-Hydroxydecanoyl-[acyl-carrier protein]. (3R)-3-Hydroxydecanoyl-[acyl-carrier protein] + NADP+ <=> 3-Oxodecanoyl-[acp] + NADPH (R04534, EC 1.1.1.100). Catalysed by 3-oxoacyl-[acyl-carrier protein] reductase: DAI21_05840, DAI21_14175, DAI21_18395, DAI21_20835.
(15) (3R)-3-Hydroxydecanoyl-[acyl-carrier protein] => trans-Dec-2-enoyl-[acp]. (3R)-3-Hydroxydecanoyl-[acyl-carrier protein] <=> trans-Dec-2-enoyl-[acp] + H2O (R04535, EC 4.2.1.59). Catalysed by 3-hydroxyacyl-[acyl-carrier protein] dehydratase / trans-2-decenoyl-[acyl-carrier protein] isomerase: DAI21_18980; 3-hydroxyacyl-[acyl-carrier-protein] dehydratase: fabZ.
(16) trans-Dec-2-enoyl-[acp] => Decanoyl-[acp]. Decanoyl-[acp] + NAD+ <=> trans-Dec-2-enoyl-[acp] + NADH + H+ (R04961, EC 1.3.1.9). Catalysed by enoyl-[acyl-carrier protein] reductase I: fabI. Alternatively: Decanoyl-[acp] + NADP+ <=> trans-Dec-2-enoyl-[acp] + NADPH + H+ (R04962, EC 1.3.1.10). Catalysed by enoyl-[acyl-carrier protein] reductase I: fabI.
(17) Decanoyl-[acp] + Malonyl-[acyl-carrier protein] => 3-Oxododecanoyl-[acp]. Decanoyl-[acp] + Malonyl-[acyl-carrier protein] <=> 3-Oxododecanoyl-[acp] + CO2 + Acyl-carrier protein (R04963, EC 2.3.1.179, 2.3.1.41). Catalysed by 3-oxoacyl-[acyl-carrier-protein] synthase I: DAI21_05850, DAI21_11715; 3-oxoacyl-[acyl-carrier-protein] synthase II: DAI21_05835, DAI21_18385.
(18) 3-Oxododecanoyl-[acp] => (3R)-3-Hydroxydodecanoyl-[acyl-carrier protein]. (3R)-3-Hydroxydodecanoyl-[acyl-carrier protein] + NADP+ <=> 3-Oxododecanoyl-[acp] + NADPH + H+ (R04964, EC 1.1.1.100). Catalysed by 3-oxoacyl-[acyl-carrier protein] reductase: DAI21_05840, DAI21_14175, DAI21_18395, DAI21_20835.
(19) (3R)-3-Hydroxydodecanoyl-[acyl-carrier protein] => trans-Dodec-2-enoyl-[acp]. (3R)-3-Hydroxydodecanoyl-[acyl-carrier protein] <=> trans-Dodec-2-enoyl-[acp] + H2O (R04965, EC 4.2.1.59). Catalysed by 3-hydroxyacyl-[acyl-carrier protein] dehydratase / trans-2-decenoyl-[acyl-carrier protein] isomerase: DAI21_18980; 3-hydroxyacyl-[acyl-carrier-protein] dehydratase: fabZ.
(20) trans-Dodec-2-enoyl-[acp] => Dodecanoyl-[acyl-carrier protein]. Dodecanoyl-[acyl-carrier protein] + NAD+ <=> trans-Dodec-2-enoyl-[acp] + NADH + H+ (R04724, EC 1.3.1.9). Catalysed by enoyl-[acyl-carrier protein] reductase I: fabI. Alternatively: Dodecanoyl-[acyl-carrier protein] + NADP+ <=> trans-Dodec-2-enoyl-[acp] + NADPH + H+ (R04725, EC 1.3.1.10). Catalysed by enoyl-[acyl-carrier protein] reductase I: fabI.
(21) Dodecanoyl-[acyl-carrier protein] + Malonyl-[acyl-carrier protein] => 3-Oxotetradecanoyl-[acp]. Dodecanoyl-[acyl-carrier protein] + Malonyl-[acyl-carrier protein] <=> 3-Oxotetradecanoyl-[acp] + CO2 + Acyl-carrier protein (R04726, EC 2.3.1.179, 2.3.1.41). Catalysed by 3-oxoacyl-[acyl-carrier-protein] synthase I: DAI21_05850, DAI21_11715; 3-oxoacyl-[acyl-carrier-protein] synthase II: DAI21_05835, DAI21_18385.
(22) 3-Oxotetradecanoyl-[acp] => (3R)-3-Hydroxytetradecanoyl-[acyl-carrier protein]. (3R)-3-Hydroxytetradecanoyl-[acyl-carrier protein] + NADP+ <=> 3-Oxotetradecanoyl-[acp] + NADPH + H+ (R04566, EC 1.1.1.100). Catalysed by 3-oxoacyl-[acyl-carrier protein] reductase: DAI21_05840, DAI21_14175, DAI21_18395, DAI21_20835.
(23) (3R)-3-Hydroxytetradecanoyl-[acyl-carrier protein] => trans-Tetradec-2-enoyl-[acp]. (3R)-3-Hydroxytetradecanoyl-[acyl-carrier protein] <=> trans-Tetradec-2-enoyl-[acp] + H2O (R04568, EC 4.2.1.59). Catalysed by 3-hydroxyacyl-[acyl-carrier protein] dehydratase / trans-2-decenoyl-[acyl-carrier protein] isomerase: DAI21_18980; 3-hydroxyacyl-[acyl-carrier-protein] dehydratase: fabZ.
(24) trans-Tetradec-2-enoyl-[acp] => Tetradecanoyl-[acp]. Tetradecanoyl-[acp] + NAD+ <=> trans-Tetradec-2-enoyl-[acp] + NADH + H+ (R04966, EC 1.3.1.9). Catalysed by enoyl-[acyl-carrier protein] reductase I: fabI. Alternatively: Tetradecanoyl-[acp] + NADP+ <=> trans-Tetradec-2-enoyl-[acp] + NADPH + H+ (R04967, EC 1.3.1.10). Catalysed by enoyl-[acyl-carrier protein] reductase I: fabI.
(25) Tetradecanoyl-[acp] + Malonyl-[acyl-carrier protein] => 3-Oxohexadecanoyl-[acp]. Tetradecanoyl-[acp] + Malonyl-[acyl-carrier protein] <=> 3-Oxohexadecanoyl-[acp] + CO2 + Acyl-carrier protein (R04968, EC 2.3.1.179, 2.3.1.41). Catalysed by 3-oxoacyl-[acyl-carrier-protein] synthase I: DAI21_05850, DAI21_11715; 3-oxoacyl-[acyl-carrier-protein] synthase II: DAI21_05835, DAI21_18385.
(26) 3-Oxohexadecanoyl-[acp] => (3R)-3-Hydroxypalmitoyl-[acyl-carrier protein]. (3R)-3-Hydroxypalmitoyl-[acyl-carrier protein] + NADP+ <=> 3-Oxohexadecanoyl-[acp] + NADPH + H+ (R04543, EC 1.1.1.100). Catalysed by 3-oxoacyl-[acyl-carrier protein] reductase: DAI21_05840, DAI21_14175, DAI21_18395, DAI21_20835.
(27) (3R)-3-Hydroxypalmitoyl-[acyl-carrier protein] => trans-Hexadec-2-enoyl-[acp]. (3R)-3-Hydroxypalmitoyl-[acyl-carrier protein] <=> trans-Hexadec-2-enoyl-[acp] + H2O (R04544, EC 4.2.1.59). Catalysed by 3-hydroxyacyl-[acyl-carrier protein] dehydratase / trans-2-decenoyl-[acyl-carrier protein] isomerase: DAI21_18980; 3-hydroxyacyl-[acyl-carrier-protein] dehydratase: fabZ.
(28) trans-Hexadec-2-enoyl-[acp] => Hexadecanoyl-[acp]. Hexadecanoyl-[acp] + NAD+ <=> trans-Hexadec-2-enoyl-[acp] + NADH + H+ (R04969, EC 1.3.1.9). Catalysed by enoyl-[acyl-carrier protein] reductase I: fabI. Alternatively: Hexadecanoyl-[acp] + NADP+ <=> trans-Hexadec-2-enoyl-[acp] + NADPH + H+ (R04970, EC 1.3.1.10). Catalysed by enoyl-[acyl-carrier protein] reductase I: fabI.

[Reaction sequence 2 (genes listed for only part of it)]
(1) Palmitoyl-CoA => trans-Hexadec-2-enoyl-CoA. Palmitoyl-CoA + FAD <=> trans-Hexadec-2-enoyl-CoA + FADH2 (R01279, EC 1.3.99.-). Catalysed by acyl-CoA dehydrogenase: fadE (DAI21_00105).
(2) trans-Hexadec-2-enoyl-CoA <=> (S)-3-Hydroxyhexadecanoyl-CoA. (S)-3-Hydroxyhexadecanoyl-CoA <=> trans-Hexadec-2-enoyl-CoA + H2O (R04738, EC 4.2.1.17). Catalysed by enoyl-CoA hydratase: DAI21_16105; 3-hydroxyacyl-CoA dehydrogenase / enoyl-CoA hydratase / 3-hydroxybutyryl-CoA epimerase: fadJ (DAI21_11665); 3-hydroxyacyl-CoA dehydrogenase / enoyl-CoA hydratase / 3-hydroxybutyryl-CoA epimerase / enoyl-CoA isomerase: fadB (DAI21_05510).
(3) (S)-3-Hydroxyhexadecanoyl-CoA <=> 3-Oxopalmitoyl-CoA. (S)-3-Hydroxyhexadecanoyl-CoA + NAD+ <=> 3-Oxopalmitoyl-CoA + NADH + H+ (R04737, EC 1.1.1.35). Catalysed by 3-hydroxyacyl-CoA dehydrogenase / enoyl-CoA hydratase / 3-hydroxybutyryl-CoA epimerase: fadJ; 3-hydroxyacyl-CoA dehydrogenase / enoyl-CoA hydratase / 3-hydroxybutyryl-CoA epimerase / enoyl-CoA isomerase: fadB.
(4) 3-Oxopalmitoyl-CoA <=> Tetradecanoyl-CoA + Acetyl-CoA. Tetradecanoyl-CoA + Acetyl-CoA <=> CoA + 3-Oxopalmitoyl-CoA (R03991, EC 2.3.1.16). Catalysed by acetyl-CoA acyltransferase: fadA (DAI21_05505), fadI (DAI21_11660).
(5) Tetradecanoyl-CoA => trans-Tetradec-2-enoyl-CoA. Tetradecanoyl-CoA + FAD <=> trans-Tetradec-2-enoyl-CoA + FADH2 (R03990, EC 1.3.99.-). Catalysed by acyl-CoA dehydrogenase: fadE.
(6) trans-Tetradec-2-enoyl-CoA <=> (S)-3-Hydroxytetradecanoyl-CoA. (S)-3-Hydroxytetradecanoyl-CoA <=> trans-Tetradec-2-enoyl-CoA + H2O (R04740, EC 4.2.1.17). Catalysed by enoyl-CoA hydratase: DAI21_16105; 3-hydroxyacyl-CoA dehydrogenase / enoyl-CoA hydratase / 3-hydroxybutyryl-CoA epimerase: fadJ; 3-hydroxyacyl-CoA dehydrogenase / enoyl-CoA hydratase / 3-hydroxybutyryl-CoA epimerase / enoyl-CoA isomerase: fadB.
(7) (S)-3-Hydroxytetradecanoyl-CoA <=> 3-Oxotetradecanoyl-CoA. (S)-3-Hydroxytetradecanoyl-CoA + NAD+ <=> 3-Oxotetradecanoyl-CoA + NADH (R04739, EC 1.1.1.35). Catalysed by 3-hydroxyacyl-CoA dehydrogenase / enoyl-CoA hydratase / 3-hydroxybutyryl-CoA epimerase: fadJ; 3-hydroxyacyl-CoA dehydrogenase / enoyl-CoA hydratase / 3-hydroxybutyryl-CoA epimerase / enoyl-CoA isomerase: fadB.
(8) 3-Oxotetradecanoyl-CoA <=> Lauroyl-CoA + Acetyl-CoA. Lauroyl-CoA + Acetyl-CoA <=> CoA + 3-Oxotetradecanoyl-CoA (R03858, EC 2.3.1.16). Catalysed by acetyl-CoA acyltransferase: fadA, fadI.
(9) Lauroyl-CoA => 2-trans-Dodecenoyl-CoA. Lauroyl-CoA + FAD <=> 2-trans-Dodecenoyl-CoA + FADH2 (R03857, EC 1.3.99.-). Catalysed by acyl-CoA dehydrogenase: fadE.
(10) 2-trans-Dodecenoyl-CoA <=> (S)-3-Hydroxydodecanoyl-CoA. (S)-3-Hydroxydodecanoyl-CoA <=> 2-trans-Dodecenoyl-CoA + H2O (R04170, EC 4.2.1.17). Catalysed by enoyl-CoA hydratase: DAI21_16105; 3-hydroxyacyl-CoA dehydrogenase / enoyl-CoA hydratase / 3-hydroxybutyryl-CoA epimerase: fadJ; 3-hydroxyacyl-CoA dehydrogenase / enoyl-CoA hydratase / 3-hydroxybutyryl-CoA epimerase / enoyl-CoA isomerase: fadB.
(11) (S)-3-Hydroxydodecanoyl-CoA <=> 3-Oxododecanoyl-CoA. (S)-3-Hydroxydodecanoyl-CoA + NAD+ <=> 3-Oxododecanoyl-CoA + NADH + H+ (R04741, EC 1.1.1.35). Catalysed by 3-hydroxyacyl-CoA dehydrogenase / enoyl-CoA hydratase / 3-hydroxybutyryl-CoA epimerase: fadJ; 3-hydroxyacyl-CoA dehydrogenase / enoyl-CoA hydratase / 3-hydroxybutyryl-CoA epimerase / enoyl-CoA isomerase: fadB.
(12) 3-Oxododecanoyl-CoA <=> Decanoyl-CoA + Acetyl-CoA. Decanoyl-CoA + Acetyl-CoA <=> CoA + 3-Oxododecanoyl-CoA (R04742, EC 2.3.1.16). Catalysed by acetyl-CoA acyltransferase: fadA, fadI.
(13) Decanoyl-CoA => trans-Dec-2-enoyl-CoA. Decanoyl-CoA + FAD <=> trans-Dec-2-enoyl-CoA + FADH2 (R04754, EC 1.3.99.-). Catalysed by acyl-CoA dehydrogenase: fadE.
(14) trans-Dec-2-enoyl-CoA <=> (S)-Hydroxydecanoyl-CoA. (S)-Hydroxydecanoyl-CoA <=> trans-Dec-2-enoyl-CoA + H2O (R04744, EC 4.2.1.17). Catalysed by enoyl-CoA hydratase: DAI21_16105; 3-hydroxyacyl-CoA dehydrogenase / enoyl-CoA hydratase / 3-hydroxybutyryl-CoA epimerase: fadJ; 3-hydroxyacyl-CoA dehydrogenase / enoyl-CoA hydratase / 3-hydroxybutyryl-CoA epimerase / enoyl-CoA isomerase: fadB.
(15) (S)-Hydroxydecanoyl-CoA <=> 3-Oxodecanoyl-CoA. Reaction R04743. No gene is listed for this step.
(16) 3-Oxodecanoyl-CoA <=> Octanoyl-CoA + Acetyl-CoA. Octanoyl-CoA + Acetyl-CoA <=> CoA + 3-Oxodecanoyl-CoA (R03778, EC 2.3.1.16). Catalysed by acetyl-CoA acyltransferase: fadA, fadI.
(17) Octanoyl-CoA => trans-Oct-2-enoyl-CoA. Octanoyl-CoA + FAD <=> trans-Oct-2-enoyl-CoA + FADH2 (R03777, EC 1.3.99.-). Catalysed by acyl-CoA dehydrogenase: fadE.
(18) trans-Oct-2-enoyl-CoA <=> (S)-3-Hydroxyoctanoyl-CoA. (S)-3-Hydroxyoctanoyl-CoA <=> trans-Oct-2-enoyl-CoA + H2O (R04746, EC 4.2.1.17). Catalysed by enoyl-CoA hydratase: DAI21_16105; 3-hydroxyacyl-CoA dehydrogenase / enoyl-CoA hydratase / 3-hydroxybutyryl-CoA epimerase: fadJ; 3-hydroxyacyl-CoA dehydrogenase / enoyl-CoA hydratase / 3-hydroxybutyryl-CoA epimerase / enoyl-CoA isomerase: fadB.
(19) (S)-3-Hydroxyoctanoyl-CoA <=> 3-Oxooctanoyl-CoA. (S)-3-Hydroxyoctanoyl-CoA + NAD+ <=> 3-Oxooctanoyl-CoA + NADH + H+ (R04745, EC 1.1.1.35). Catalysed by 3-hydroxyacyl-CoA dehydrogenase / enoyl-CoA hydratase / 3-hydroxybutyryl-CoA epimerase: fadJ; 3-hydroxyacyl-CoA dehydrogenase / enoyl-CoA hydratase / 3-hydroxybutyryl-CoA epimerase / enoyl-CoA isomerase: fadB.
(20) 3-Oxooctanoyl-CoA <=> Hexanoyl-CoA + Acetyl-CoA. Hexanoyl-CoA + Acetyl-CoA <=> CoA + 3-Oxooctanoyl-CoA (R04747, EC 2.3.1.16). Catalysed by acetyl-CoA acyltransferase: fadA, fadI.
(21) Hexanoyl-CoA => trans-Hex-2-enoyl-CoA. Hexanoyl-CoA + FAD <=> trans-Hex-2-enoyl-CoA + FADH2 (R04751, EC 1.3.99.-). Catalysed by acyl-CoA dehydrogenase: fadE.
(22) trans-Hex-2-enoyl-CoA <=> (S)-Hydroxyhexanoyl-CoA. (S)-Hydroxyhexanoyl-CoA <=> trans-Hex-2-enoyl-CoA + H2O (R04749, EC 4.2.1.17). Catalysed by enoyl-CoA hydratase: DAI21_16105; 3-hydroxyacyl-CoA dehydrogenase / enoyl-CoA hydratase / 3-hydroxybutyryl-CoA epimerase: fadJ; 3-hydroxyacyl-CoA dehydrogenase / enoyl-CoA hydratase / 3-hydroxybutyryl-CoA epimerase / enoyl-CoA isomerase: fadB.
(23) (S)-Hydroxyhexanoyl-CoA <=> 3-Oxohexanoyl-CoA. (S)-Hydroxyhexanoyl-CoA + NAD+ <=> 3-Oxohexanoyl-CoA + NADH + H+ (R04748, EC 1.1.1.35). Catalysed by 3-hydroxyacyl-CoA dehydrogenase / enoyl-CoA hydratase / 3-hydroxybutyryl-CoA epimerase: fadJ; 3-hydroxyacyl-CoA dehydrogenase / enoyl-CoA hydratase / 3-hydroxybutyryl-CoA epimerase / enoyl-CoA isomerase: fadB.
(24) 3-Oxohexanoyl-CoA <=> Butanoyl-CoA + Acetyl-CoA. Acetyl-CoA + Butanoyl-CoA <=> CoA + 3-Oxohexanoyl-CoA (R01177, EC 2.3.1.16, 2.3.1.9). Catalysed by acetyl-CoA C-acetyltransferase: DAI21_09030; acetyl-CoA acyltransferase: fadA, fadI.
(25) Butanoyl-CoA <=> Crotonoyl-CoA. Butanoyl-CoA + FAD <=> FADH2 + Crotonoyl-CoA (R01175, EC 1.3.99.-). Catalysed by acyl-CoA dehydrogenase: fadE.
(26) Crotonoyl-CoA <=> (S)-3-Hydroxybutanoyl-CoA. (S)-3-Hydroxybutanoyl-CoA <=> Crotonoyl-CoA + H2O (R03026, EC 4.2.1.17). Catalysed by enoyl-CoA hydratase: DAI21_16105; 3-hydroxyacyl-CoA dehydrogenase / enoyl-CoA hydratase / 3-hydroxybutyryl-CoA epimerase: fadJ; 3-hydroxyacyl-CoA dehydrogenase / enoyl-CoA hydratase / 3-hydroxybutyryl-CoA epimerase / enoyl-CoA isomerase: fadB.
(27) (S)-3-Hydroxybutanoyl-CoA <=> Acetoacetyl-CoA. (S)-3-Hydroxybutanoyl-CoA + NAD+ <=> Acetoacetyl-CoA + NADH + H+ (R01975, EC 1.1.1.35). Catalysed by 3-hydroxyacyl-CoA dehydrogenase / enoyl-CoA hydratase / 3-hydroxybutyryl-CoA epimerase: fadJ; 3-hydroxyacyl-CoA dehydrogenase / enoyl-CoA hydratase / 3-hydroxybutyryl-CoA epimerase / enoyl-CoA isomerase: fadB.
(28) Acetoacetyl-CoA <=> Acetyl-CoA. 2 Acetyl-CoA <=> CoA + Acetoacetyl-CoA (R00238, EC 2.3.1.16, 2.3.1.9). Catalysed by acetyl-CoA C-acetyltransferase: DAI21_09030; acetyl-CoA acyltransferase: fadA, fadI.

[Reaction sequence 3 (genes listed for only part of it)]
(1) Acetyl-CoA => Malonyl-CoA. ATP + Acetyl-CoA + HCO3- <=> ADP + Orthophosphate + Malonyl-CoA (R00742, EC 6.4.1.2). Catalysed by acetyl-CoA carboxylase, biotin carboxylase subunit: accC (DAI21_06885); acetyl-CoA carboxylase carboxyl transferase subunit alpha: DAI21_00315; acetyl-CoA carboxylase carboxyl transferase subunit beta: DAI21_11750; acetyl-CoA carboxylase biotin carboxyl carrier protein: DAI21_06890.
(2) Malonyl-CoA => Malonyl-[acyl-carrier protein]. Malonyl-CoA + Acyl-carrier protein <=> CoA + Malonyl-[acyl-carrier protein] (R01626, EC 2.3.1.39). Catalysed by [acyl-carrier-protein] S-malonyltransferase: fabD (DAI21_18400).
(3) From the substrate of step 1: Acetyl-CoA => Acetyl-[acyl-carrier protein]. Reaction R01624. No gene is listed for this step.
(4) Acetyl-[acyl-carrier protein] + Malonyl-[acyl-carrier protein] => Acetoacetyl-[acp]. Reaction R04355 (DAI21_05850, DAI21_11715, DAI21_05835, DAI21_18385), as in step 1 of reaction sequence 1.
Alternative to steps 3-4: Acetyl-CoA + Malonyl-[acyl-carrier protein] => Acetoacetyl-[acp]. Acetyl-CoA + Malonyl-[acyl-carrier protein] <=> Acetoacetyl-[acp] + CoA + CO2 (R10707, EC 2.3.1.180). Catalysed by 3-oxoacyl-[acyl-carrier-protein] synthase III: DAI21_18405.

[Further reactions]
Hexadecanoic acid => Palmitoyl-CoA. ATP + Hexadecanoic acid + CoA <=> AMP + Palmitoyl-CoA + Diphosphate (R01280, EC 6.2.1.3). Catalysed by long-chain-fatty-acid---CoA ligase: DAI21_14005.
Hexadecanoyl-[acp] => 3-Oxostearoyl-[acp]. Hexadecanoyl-[acp] + Malonyl-[acyl-carrier protein] <=> 3-Oxostearoyl-[acp] + Acyl-carrier protein + CO2 (R07762, EC 2.3.1.179, 2.3.1.41). Catalysed by 3-oxoacyl-[acyl-carrier-protein] synthase I: DAI21_05850, DAI21_11715; 3-oxoacyl-[acyl-carrier-protein] synthase II: DAI21_05835, DAI21_18385.
3-Oxostearoyl-[acp] => (3R)-3-Hydroxyoctadecanoyl-[acyl-carrier protein]. 3-Oxostearoyl-[acp] + NADPH + H+ <=> (3R)-3-Hydroxyoctadecanoyl-[acyl-carrier protein] + NADP+ (R07763, EC 1.1.1.100). Catalysed by 3-oxoacyl-[acyl-carrier protein] reductase: DAI21_05840, DAI21_14175, DAI21_18395, DAI21_20835.
(3R)-3-Hydroxyoctadecanoyl-[acyl-carrier protein] => (2E)-Octadecenoyl-[acp]. (3R)-3-Hydroxyoctadecanoyl-[acyl-carrier protein] <=> (2E)-Octadecenoyl-[acp] + H2O (R07764, EC 2.3.1.-, 4.2.1.-). Catalysed by 3-hydroxyacyl-[acyl-carrier-protein] dehydratase: fabZ.
(2E)-Octadecenoyl-[acp] => Octadecanoyl-[acyl-carrier protein]. (2E)-Octadecenoyl-[acp] + NADH + H+ <=> Octadecanoyl-[acyl-carrier protein] + NAD+ (R07765, EC 1.3.1.9). Catalysed by enoyl-[acyl-carrier protein] reductase I: fabI.

Name of this pathway: Fatty acid metabolism - Lelliottia sp. WB101
KEGG pathway lew01212
Class: Pathway map

[Modules complete in this genome]
beta-Oxidation, acyl-CoA synthesis (M00086)
Fatty acid biosynthesis, initiation (M00082)
Fatty acid biosynthesis, elongation (M00083)
beta-Oxidation (M00087)
